Lreu_draft_3_refined (Lactobacillus_reuteri_MM41A_GEM): Cell Envelope Biosynthesis
Organism: Limosilactobacillus reuteri
81 reactions and 34 genes.
The model file names no subsystems; reactions are grouped by the subsystem or pathway that their identifiers have in BiGG, VMH, KEGG or MetaCyc, so a group may be only a fragment of its pathway.

- 3-oxo-cis-dodec-5-enoyl-[acyl-carrier protein] + H+ + NADPH -> (R)-3-hydroxy-cis-dodec-5-enoyl-[acyl-carrier protein] + NADP+ in the cytosol. 3-oxoacyl-[acyl-carrier-protein] reductase (n-C12:1) (EC 1.1.1.100), encoded by MBLCLPDI_01084.
- (R)-3-hydroxy-cis-dodec-5-enoyl-[acyl-carrier protein] -> H2O + Trans-3-cis-5-dodecenoyl-[acyl-carrier protein] in the cytosol. 3-hydroxyacyl-[acyl-carrier-protein] dehydratase (n-C12:1) (EC 4.2.1.61), encoded by b0954_missing or MBLCLPDI_01081.
- H+ + NADH + Trans-3-cis-5-dodecenoyl-[acyl-carrier protein] -> Cis-dodec-5-enoyl-[acyl-carrier protein] (n-C12:1) + NAD+ in the cytosol. Enoyl-[acyl-carrier-protein] reductase (NADH) (n-C12:1) (EC 1.3.1.9), encoded by MBLCLPDI_01077.
- H+ + NADPH + Trans-3-cis-5-dodecenoyl-[acyl-carrier protein] -> Cis-dodec-5-enoyl-[acyl-carrier protein] (n-C12:1) + NADP+ in the cytosol. Enoyl-[acyl-carrier-protein] reductase (NADPH) (n-C12:1) (EC 1.3.1.10), encoded by MBLCLPDI_01077.
- 3-oxo-cis-myristol-7-eoyl-[acyl-carrier protein] + H+ + NADPH -> (R)-3-hydroxy-cis-myristol-7-eoyl-[acyl-carrier protein] + NADP+ in the cytosol. 3-oxoacyl-[acyl-carrier-protein] reductase (n-C14:1) (EC 1.1.1.100), encoded by MBLCLPDI_01084.
- (R)-3-hydroxy-cis-myristol-7-eoyl-[acyl-carrier protein] -> H2O + Trans-3-cis-7-myristoleoyl-[acyl-carrier protein] in the cytosol. 3-hydroxyacyl-[acyl-carrier-protein] dehydratase (n-C14:1) (EC 4.2.1.61), encoded by b0954_missing or MBLCLPDI_01081.
- H+ + NADH + Trans-3-cis-7-myristoleoyl-[acyl-carrier protein] -> NAD+ + Cis-tetradec-7-enoyl-[acyl-carrier protein] (n-C14:1) in the cytosol. Enoyl-[acyl-carrier-protein] reductase (NADH) (n-C14:1) (EC 1.3.1.9), encoded by MBLCLPDI_01077.
- H+ + NADPH + Trans-3-cis-7-myristoleoyl-[acyl-carrier protein] -> NADP+ + Cis-tetradec-7-enoyl-[acyl-carrier protein] (n-C14:1) in the cytosol. Enoyl-[acyl-carrier-protein] reductase (NADPH) (n-C14:1) (EC 1.3.1.10), encoded by MBLCLPDI_01077.
- 3-oxo-cis-palm-9-eoyl-[acyl-carrier protein] + H+ + NADPH -> (R)-3-hydroxy-cis-palm-9-eoyl-[acyl-carrier protein] + NADP+ in the cytosol. 3-oxoacyl-[acyl-carrier-protein] reductase (n-C16:1) (EC 1.1.1.100), encoded by MBLCLPDI_01084.
- (R)-3-hydroxy-cis-palm-9-eoyl-[acyl-carrier protein] -> H2O + Trans-3-cis-9-palmitoleoyl-[acyl-carrier protein] in the cytosol. 3-hydroxyacyl-[acyl-carrier-protein] dehydratase (n-C16:1) (EC 4.2.1.61), encoded by b0954_missing or MBLCLPDI_01081.
- H+ + NADH + Trans-3-cis-9-palmitoleoyl-[acyl-carrier protein] -> Cis-hexadec-9-enoyl-[acyl-carrier protein] (n-C16:1) + NAD+ in the cytosol. Enoyl-[acyl-carrier-protein] reductase (NADH) (n-C16:1) (EC 1.3.1.9), encoded by MBLCLPDI_01077.
- H+ + Cis-hexadec-9-enoyl-[acyl-carrier protein] (n-C16:1) + Malonyl-[acyl-carrier protein] -> 3-oxo-cis-vacc-11-enoyl-[acyl-carrier protein] + Acyl carrier protein + CO2 in the cytosol. 3-oxoacyl-[acyl-carrier-protein] synthase (n-C18:1) (EC 2.3.1.179), encoded by MBLCLPDI_01083.
- 3-oxo-cis-vacc-11-enoyl-[acyl-carrier protein] + H+ + NADPH -> (R)-3-hydroxy-cis-vacc-11-enoyl-[acyl-carrier protein] + NADP+ in the cytosol. 3-oxoacyl-[acyl-carrier-protein] reductase (n-C18:1) (EC 1.1.1.100), encoded by MBLCLPDI_01084.
- (R)-3-hydroxy-cis-vacc-11-enoyl-[acyl-carrier protein] -> H2O + Trans-3-cis-11-vacceoyl-[acyl-carrier protein] in the cytosol. 3-hydroxyacyl-[acyl-carrier-protein] dehydratase (n-C18:1) (EC 4.2.1.61), encoded by b0954_missing or MBLCLPDI_01081.
- H+ + NADH + Trans-3-cis-11-vacceoyl-[acyl-carrier protein] -> NAD+ + Cis-octadec-11-enoyl-[acyl-carrier protein] (n-C18:1) in the cytosol. Enoyl-[acyl-carrier-protein] reductase (NADH) (n-C18:1) (EC 1.3.1.9), encoded by MBLCLPDI_01077.
- H+ + NADPH + Trans-3-cis-11-vacceoyl-[acyl-carrier protein] -> NADP+ + Cis-octadec-11-enoyl-[acyl-carrier protein] (n-C18:1) in the cytosol. Enoyl-[acyl-carrier-protein] reductase (NADPH) (n-C18:1) (EC 1.3.1.10), encoded by MBLCLPDI_01077.
- H+ + NADPH + Trans-3-cis-9-palmitoleoyl-[acyl-carrier protein] -> Cis-hexadec-9-enoyl-[acyl-carrier protein] (n-C16:1) + NADP+ in the cytosol. Enoyl-[acyl-carrier-protein] reductase (NADPH) (n-C16:1) (EC 1.3.1.10), encoded by MBLCLPDI_01077.
- Acetoacetyl-ACP + H+ + NADPH <-> (3R)-3-Hydroxyacyl-[acyl-carrier protein] + NADP+ in the cytosol. 3-oxoacyl-[acyl-carrier-protein] reductase (n-C4:0) (EC 1.1.1.100), encoded by MBLCLPDI_01084.
- (3R)-3-Hydroxyacyl-[acyl-carrier protein] -> But-2-enoyl-[acyl-carrier protein] + H2O in the cytosol. 3-hydroxyacyl-[acyl-carrier-protein] dehydratase (n-C4:0) (EC 4.2.1.58), encoded by b0954_missing or MBLCLPDI_01081.
- But-2-enoyl-[acyl-carrier protein] + H+ + NADH -> Butyryl-ACP (n-C4:0ACP) + NAD+ in the cytosol. Enoyl-[acyl-carrier-protein] reductase (NADH) (n-C4:0) (EC 2.3.1.-), encoded by MBLCLPDI_01077.
- Butyryl-ACP (n-C4:0ACP) + H+ + Malonyl-[acyl-carrier protein] -> 3-Oxohexanoyl-[acyl-carrier protein] + Acyl carrier protein + CO2 in the cytosol. 3-oxoacyl-[acyl-carrier-protein] synthase (n-C6:0) (EC 2.3.1.86), encoded by MBLCLPDI_01083 or b2323_missing.
- 3-Oxohexanoyl-[acyl-carrier protein] + H+ + NADPH <-> (R)-3-Hydroxyhexanoyl-[acyl-carrier protein] + NADP+ in the cytosol. 3-oxoacyl-[acyl-carrier-protein] reductase (n-C6:0) (EC 1.1.1.100, 2.3.1.-, 2.3.1.85, 2.3.1.86), encoded by MBLCLPDI_01084.
- (R)-3-Hydroxyhexanoyl-[acyl-carrier protein] -> H2O + Trans-Hex-2-enoyl-[acyl-carrier protein] in the cytosol. 3-hydroxyacyl-[acyl-carrier-protein] dehydratase (n-C6:0) (EC 2.3.1.-, 2.3.1.85, 2.3.1.86, 4.2.1.58, 4.2.1.59), encoded by b0954_missing or MBLCLPDI_01081.
- H+ + NADH + Trans-Hex-2-enoyl-[acyl-carrier protein] -> Hexanoyl-ACP (n-C6:0ACP) + NAD+ in the cytosol. Enoyl-[acyl-carrier-protein] reductase (NADH) (n-C6:0) (EC 2.3.1.-), encoded by MBLCLPDI_01077.
- H+ + Hexanoyl-ACP (n-C6:0ACP) + Malonyl-[acyl-carrier protein] -> 3-Oxooctanoyl-[acyl-carrier protein] + Acyl carrier protein + CO2 in the cytosol. 3-oxoacyl-[acyl-carrier-protein] synthase (n-C8:0) (EC 2.3.1.86), encoded by b2323_missing or MBLCLPDI_01083.
- 3-Oxooctanoyl-[acyl-carrier protein] + H+ + NADPH <-> (R)-3-Hydroxyoctanoyl-[acyl-carrier protein] + NADP+ in the cytosol. 3-oxoacyl-[acyl-carrier-protein] reductase (n-C8:0) (EC 1.1.1.100, 2.3.1.-, 2.3.1.85, 2.3.1.86), encoded by MBLCLPDI_01084.
- (R)-3-Hydroxyoctanoyl-[acyl-carrier protein] -> H2O + Trans-Oct-2-enoyl-[acyl-carrier protein] in the cytosol. 3-hydroxyacyl-[acyl-carrier-protein] dehydratase (n-C8:0) (EC 2.3.1.-, 2.3.1.85, 2.3.1.86, 4.2.1.58, 4.2.1.59, 4.2.1.61), encoded by b0954_missing or MBLCLPDI_01081.
- H+ + NADH + Trans-Oct-2-enoyl-[acyl-carrier protein] -> NAD+ + Octanoyl-ACP (n-C8:0ACP) in the cytosol. Enoyl-[acyl-carrier-protein] reductase (NADH) (n-C8:0) (EC 2.3.1.-), encoded by MBLCLPDI_01077.
- H+ + Malonyl-[acyl-carrier protein] + Octanoyl-ACP (n-C8:0ACP) -> 3-Oxodecanoyl-[acyl-carrier protein] + Acyl carrier protein + CO2 in the cytosol. 3-oxoacyl-[acyl-carrier-protein] synthase (n-C10:0) (EC 2.3.1.86), encoded by b2323_missing or MBLCLPDI_01083.
- 3-Oxodecanoyl-[acyl-carrier protein] + H+ + NADPH <-> (R)-3-Hydroxydecanoyl-[acyl-carrier protein] + NADP+ in the cytosol. 3-oxoacyl-[acyl-carrier-protein] reductase (n-C10:0) (EC 1.1.1.100, 2.3.1.-, 2.3.1.85, 2.3.1.86), encoded by MBLCLPDI_01084.
- (R)-3-Hydroxydecanoyl-[acyl-carrier protein] -> H2O + Trans-Dec-2-enoyl-[acyl-carrier protein] in the cytosol. 3-hydroxyacyl-[acyl-carrier-protein] dehydratase (n-C10:0) (EC 2.3.1.-, 2.3.1.85, 2.3.1.86, 4.2.1.58, 4.2.1.59, 4.2.1.60, 4.2.1.61), encoded by b0954_missing or MBLCLPDI_01081.
- H+ + NADH + Trans-Dec-2-enoyl-[acyl-carrier protein] -> Decanoyl-ACP (n-C10:0ACP) + NAD+ in the cytosol. Enoyl-[acyl-carrier-protein] reductase (NADH) (n-C10:0) (EC 2.3.1.-), encoded by MBLCLPDI_01077.
- Decanoyl-ACP (n-C10:0ACP) + H+ + Malonyl-[acyl-carrier protein] -> 3-Oxododecanoyl-[acyl-carrier protein] + Acyl carrier protein + CO2 in the cytosol. 3-oxoacyl-[acyl-carrier-protein] synthase (n-C12:0) (EC 2.3.1.86), encoded by MBLCLPDI_01083 or b2323_missing.
- 3-Oxododecanoyl-[acyl-carrier protein] + H+ + NADPH <-> (R)-3-Hydroxydodecanoyl-[acyl-carrier protein] + NADP+ in the cytosol. 3-oxoacyl-[acyl-carrier-protein] reductase (n-C12:0) (EC 1.1.1.100, 2.3.1.-, 2.3.1.85, 2.3.1.86), encoded by MBLCLPDI_01084.
- (R)-3-Hydroxydodecanoyl-[acyl-carrier protein] -> H2O + Trans-Dodec-2-enoyl-[acyl-carrier protein] in the cytosol. 3-hydroxyacyl-[acyl-carrier-protein] dehydratase (n-C12:0) (EC 2.3.1.-, 2.3.1.85, 2.3.1.86, 4.2.1.58, 4.2.1.59, 4.2.1.60, 4.2.1.61), encoded by MBLCLPDI_01081 or b0954_missing.
- H+ + NADH + Trans-Dodec-2-enoyl-[acyl-carrier protein] -> Dodecanoyl-ACP (n-C12:0ACP) + NAD+ in the cytosol. Enoyl-[acyl-carrier-protein] reductase (NADH) (n-C12:0) (EC 2.3.1.-), encoded by MBLCLPDI_01077.
- Dodecanoyl-ACP (n-C12:0ACP) + H+ + Malonyl-[acyl-carrier protein] -> 3-Oxotetradecanoyl-[acyl-carrier protein] + Acyl carrier protein + CO2 in the cytosol. 3-oxoacyl-[acyl-carrier-protein] synthase (n-C14:0) (EC 2.3.1.86), encoded by b2323_missing or MBLCLPDI_01083.
- 3-Oxotetradecanoyl-[acyl-carrier protein] + H+ + NADPH <-> (R)-3-Hydroxytetradecanoyl-[acyl-carrier protein] + NADP+ in the cytosol. 3-oxoacyl-[acyl-carrier-protein] reductase (n-C14:0) (EC 1.1.1.100, 2.3.1.-, 2.3.1.85, 2.3.1.86), encoded by MBLCLPDI_01084.
- (R)-3-Hydroxytetradecanoyl-[acyl-carrier protein] -> H2O + Trans-Tetradec-2-enoyl-[acyl-carrier protein] in the cytosol. 3-hydroxyacyl-[acyl-carrier-protein] dehydratase (n-C14:0) (EC 2.3.1.-, 2.3.1.85, 2.3.1.86, 4.2.1.59, 4.2.1.61), encoded by b0954_missing or MBLCLPDI_01081.
- H+ + NADH + Trans-Tetradec-2-enoyl-[acyl-carrier protein] -> Myristoyl-ACP (n-C14:0ACP) + NAD+ in the cytosol. Enoyl-[acyl-carrier-protein] reductase (NADH) (n-C14:0) (EC 2.3.1.-), encoded by MBLCLPDI_01077.
- H+ + Malonyl-[acyl-carrier protein] + Myristoyl-ACP (n-C14:0ACP) -> 3-Oxohexadecanoyl-[acyl-carrier protein] + Acyl carrier protein + CO2 in the cytosol. 3-oxoacyl-[acyl-carrier-protein] synthase (n-C16:0) (EC 2.3.1.86), encoded by b2323_missing or MBLCLPDI_01083.
- 3-Oxohexadecanoyl-[acyl-carrier protein] + H+ + NADPH <-> R-3-hydroxypalmitoyl-[acyl-carrier protein] + NADP+ in the cytosol. 3-oxoacyl-[acyl-carrier-protein] reductase (n-C16:0) (EC 1.1.1.100, 2.3.1.-, 2.3.1.85, 2.3.1.86), encoded by MBLCLPDI_01084.
- R-3-hydroxypalmitoyl-[acyl-carrier protein] -> H2O + Trans-Hexadec-2-enoyl-[acyl-carrier protein] in the cytosol. 3-hydroxyacyl-[acyl-carrier-protein] dehydratase (n-C16:0) (EC 2.3.1.-, 2.3.1.85, 2.3.1.86, 4.2.1.59, 4.2.1.61), encoded by b0954_missing or MBLCLPDI_01081.
- H+ + NADH + Trans-Hexadec-2-enoyl-[acyl-carrier protein] -> NAD+ + Palmitoyl-ACP (n-C16:0ACP) in the cytosol. Enoyl-[acyl-carrier-protein] reductase (NADH) (n-C16:0) (EC 1.3.1.9), encoded by MBLCLPDI_01077.
- H+ + Malonyl-[acyl-carrier protein] + Palmitoyl-ACP (n-C16:0ACP) -> 3-Oxooctadecanoyl-[acyl-carrier protein] + Acyl carrier protein + CO2 in the cytosol. 3-oxoacyl-[acyl-carrier-protein] synthase (n-C18:0) (EC 2.3.1.41), encoded by MBLCLPDI_01083 or b2323_missing.
- 3-Oxooctadecanoyl-[acyl-carrier protein] + H+ + NADPH <-> (R)-3-Hydroxyoctadecanoyl-[acyl-carrier protein] + NADP+ in the cytosol. 3-oxoacyl-[acyl-carrier-protein] reductase (n-C18:0) (EC 1.1.1.100), encoded by MBLCLPDI_01084.
- (R)-3-Hydroxyoctadecanoyl-[acyl-carrier protein] -> H2O + Trans-octadec-2-enoyl-[acyl-carrier protein] in the cytosol. 3-hydroxyacyl-[acyl-carrier-protein] dehydratase (n-C18:0) (EC 2.3.1.-, 4.2.1.-, 4.2.1.61), encoded by b0954_missing or MBLCLPDI_01081.
- H+ + NADH + Trans-octadec-2-enoyl-[acyl-carrier protein] -> NAD+ + Octadecanoyl-ACP (n-C18:0ACP) in the cytosol. Enoyl-[acyl-carrier-protein] reductase (NADH) (n-C18:0) (EC 1.3.1.9), encoded by MBLCLPDI_01077.
- H+ + NADPH + Trans-octadec-2-enoyl-[acyl-carrier protein] -> NADP+ + Octadecanoyl-ACP (n-C18:0ACP) in the cytosol. Enoyl-[acyl-carrier-protein] reductase (NADPH) (n-C18:0) (EC 1.3.1.10), encoded by MBLCLPDI_01077.
- H+ + NADPH + Trans-Hexadec-2-enoyl-[acyl-carrier protein] -> NADP+ + Palmitoyl-ACP (n-C16:0ACP) in the cytosol. Enoyl-[acyl-carrier-protein] reductase (NADPH) (n-C16:0) (EC 1.3.1.10), encoded by MBLCLPDI_01077.
- H+ + NADPH + Trans-Tetradec-2-enoyl-[acyl-carrier protein] -> Myristoyl-ACP (n-C14:0ACP) + NADP+ in the cytosol. Enoyl-[acyl-carrier-protein] reductase (NADPH) (n-C14:0) (EC 2.3.1.86), encoded by MBLCLPDI_01077.
- H+ + NADPH + Trans-Dodec-2-enoyl-[acyl-carrier protein] -> Dodecanoyl-ACP (n-C12:0ACP) + NADP+ in the cytosol. Enoyl-[acyl-carrier-protein] reductase (NADPH) (n-C12:0) (EC 2.3.1.86), encoded by MBLCLPDI_01077.
- H+ + NADPH + Trans-Dec-2-enoyl-[acyl-carrier protein] -> Decanoyl-ACP (n-C10:0ACP) + NADP+ in the cytosol. Enoyl-[acyl-carrier-protein] reductase (NADPH) (n-C10:0) (EC 2.3.1.86), encoded by MBLCLPDI_01077.
- H+ + NADPH + Trans-Oct-2-enoyl-[acyl-carrier protein] -> NADP+ + Octanoyl-ACP (n-C8:0ACP) in the cytosol. Enoyl-[acyl-carrier-protein] reductase (NADPH) (n-C8:0) (EC 2.3.1.86), encoded by MBLCLPDI_01077.
- H+ + NADPH + Trans-Hex-2-enoyl-[acyl-carrier protein] -> Hexanoyl-ACP (n-C6:0ACP) + NADP+ in the cytosol. Enoyl-[acyl-carrier-protein] reductase (NADPH) (n-C6:0) (EC 2.3.1.86), encoded by MBLCLPDI_01077.
- But-2-enoyl-[acyl-carrier protein] + H+ + NADPH -> Butyryl-ACP (n-C4:0ACP) + NADP+ in the cytosol. Enoyl-[acyl-carrier-protein] reductase (NADPH) (n-C4:0) (EC 2.3.1.86), encoded by MBLCLPDI_01077.
- 2 D-Alanine + ATP <-> ADP + D-Alanyl-D-alanine + H+ + Phosphate in the cytosol. D-alanine-D-alanine ligase (reversible) (EC 6.3.2.4), encoded by MBLCLPDI_00526 or b0092_missing.
- D-Alanyl-D-alanine + ATP + UDP-N-acetylmuramoyl-L-alanyl-D-gamma-glutamyl-meso-2,6-diaminopimelate -> ADP + H+ + Phosphate + UDP-N-acetylmuramoyl-L-alanyl-D-glutamyl-meso-2,6-diaminopimeloyl-D-alanyl-D-alanine in the cytosol. UDP-N-acetylmuramoyl-L-alanyl-D-glutamyl-meso-2,6-diaminopimeloyl-D-alanyl-D-alanine synthetase (EC 6.3.2.10), encoded by MBLCLPDI_00261.
- Undecaprenyl phosphate + UDP-N-acetylmuramoyl-L-alanyl-D-glutamyl-meso-2,6-diaminopimeloyl-D-alanyl-D-alanine -> Undecaprenyl-diphospho-N-acetylmuramoyl-L-alanyl-D-glutamyl-meso-2,6-diaminopimeloyl-D-alanyl-D-alanine + UMP in the cytosol. Phospho-N-acetylmuramoyl-pentapeptide-transferase (meso-2,6-diaminopimelate) (EC 2.7.8.13), encoded by MBLCLPDI_00670.
- UDP-N-acetyl-D-glucosamine + Undecaprenyl-diphospho-N-acetylmuramoyl-L-alanyl-D-glutamyl-meso-2,6-diaminopimeloyl-D-alanyl-D-alanine -> H+ + Undecaprenyl-diphospho-N-acetylmuramoyl-(N-acetylglucosamine)-L-ala-D-glu-meso-2,6-diaminopimeloyl-D-ala-D-ala + UDP in the cytosol. UDP-N-acetylglucosamine-N-acetylmuramyl-(pentapeptide)pyrophosphoryl-undecaprenol N-acetylglucosamine transferase (EC 2.4.1.227), encoded by MBLCLPDI_00672.
- Undecaprenyl phosphate + UDPglucose <-> Undecaprenol-diphosphate-glucose + UMP in the cytosol. Undecaprenyl-phosphate glucose phosphotransferase, encoded by MBLCLPDI_01525.
- Acetyl-CoA + D-Glucosamine 1-phosphate -> N-Acetyl-D-glucosamine 1-phosphate + CoA + H+ in the cytosol. Glucosamine-1-phosphate N-acetyltransferase (EC 2.3.1.157, 2.3.1.4), encoded by MBLCLPDI_00238.
- N-Acetyl-D-glucosamine 1-phosphate + H+ + UTP -> Diphosphate + UDP-N-acetyl-D-glucosamine in the cytosol. UDP-N-acetylglucosamine diphosphorylase (EC 2.7.7.23), encoded by MBLCLPDI_00238.
- Poly-?-1,6-N-acetyl-D-glucosamine + UDP <-> UDP-N-acetyl-D-glucosamine in the cytosol. Poly-?-1,6-N-acetyl-D-glucosamine synthase, encoded by b1021_missing and MBLCLPDI_02055.
- UDP-N-acetyl-D-glucosamine <-> UDP-N-acetyl-D-mannosamine in the cytosol. UDP-N-acetylglucosamine 2-epimerase (EC 5.1.3.14), encoded by MBLCLPDI_00341.
- Phosphoenolpyruvate + UDP-N-acetyl-D-glucosamine -> Phosphate + UDP-N-acetyl-3-O-(1-carboxyvinyl)-D-glucosamine in the cytosol. UDP-N-acetylglucosamine 1-carboxyvinyltransferase (EC 2.5.1.7), encoded by MBLCLPDI_00519 or MBLCLPDI_00250.
- H+ + NADPH + UDP-N-acetyl-3-O-(1-carboxyvinyl)-D-glucosamine -> NADP+ + UDP-N-acetylmuramate in the cytosol. UDP-N-acetylenolpyruvoylglucosamine reductase (EC 1.3.1.98), encoded by MBLCLPDI_00444.
- L-Alanine + ATP + UDP-N-acetylmuramate -> ADP + H+ + Phosphate + UDP-N-acetylmuramoyl-L-alanine in the cytosol. UDP-N-acetylmuramoyl-L-alanine synthetase (EC 6.3.2.8), encoded by MBLCLPDI_01385.
- ATP + D-Glutamate + UDP-N-acetylmuramoyl-L-alanine -> ADP + H+ + Phosphate + UDP-N-acetylmuramoyl-L-alanyl-D-glutamate in the cytosol. UDP-N-acetylmuramoyl-L-alanyl-D-glutamate synthetase (EC 6.3.2.9), encoded by MBLCLPDI_00671.
- Meso-2,6-Diaminoheptanedioate + ATP + UDP-N-acetylmuramoyl-L-alanyl-D-glutamate -> ADP + H+ + Phosphate + UDP-N-acetylmuramoyl-L-alanyl-D-gamma-glutamyl-meso-2,6-diaminopimelate in the cytosol. UDP-N-acetylmuramoyl-L-alanyl-D-glutamyl-meso-2,6-diaminopimelate synthetase (EC 6.3.2.13), encoded by MBLCLPDI_02102.
- DTTP + D-Glucose 1-phosphate + H+ -> DTDPglucose + Diphosphate in the cytosol. Glucose 1 phosphate thymidylyltransferase, encoded by LLMG_RS01090.
- DTDPglucose -> DTDP-4-dehydro-6-deoxy-D-glucose + H2O in the cytosol. DTDPglucose 4,6-dehydratase (EC 4.2.1.46), encoded by MBLCLPDI_01181 or b2041_missing.
- DTDP-4-dehydro-6-deoxy-D-glucose <-> DTDP-4-dehydro-6-deoxy-L-mannose in the cytosol. DTDP-4-dehydrorhamnose 3,5-epimerase (EC 5.1.3.13), encoded by LLMG_RS01095.
- D-Glucose 1-phosphate + H+ + UTP <-> Diphosphate + UDPglucose in the cytosol. UTP-glucose-1-phosphate uridylyltransferase (irreversible) (EC 2.7.7.64, 2.7.7.9), encoded by MBLCLPDI_00403.
- D-Fructose 6-phosphate + L-Glutamine -> D-Glucosamine 6-phosphate + L-Glutamate in the cytosol. Glutamine-fructose-6-phosphate transaminase (EC 2.6.1.16), encoded by MBLCLPDI_00451.
- D-Glucosamine 1-phosphate <-> D-Glucosamine 6-phosphate in the cytosol. Phosphoglucosamine mutase (EC 5.4.2.10), encoded by MBLCLPDI_00450.
- D-Glutamate <-> L-Glutamate in the cytosol. Glutamate racemase (EC 5.1.1.3), encoded by MBLCLPDI_00591.
- H2O + 1D-myo-Inositol 1-phosphate -> Myo-Inositol + Phosphate in the cytosol. Myo-inositol 1-phosphatase (EC 3.1.3.25), encoded by MBLCLPDI_00718.
- H2O + Undecaprenyl diphosphate -> H+ + Phosphate + Undecaprenyl phosphate in the cytosol. Undecaprenyl-diphosphatase, no gene assigned.
- UDPgalactose -> UDP-D-galacto-1,4-furanose in the cytosol. UDPgalactopyranose mutase (EC 5.4.99.9), encoded by MBLCLPDI_01524 or lp_1219_missing.
- H2O + Isoprimeverose -> D-Glucose + D-Xylose in the cytosol. ?-D-xyloside xylohydrolase, encoded by MBLCLPDI_01142.

Genes: b0954_missing, MBLCLPDI_01081, MBLCLPDI_01084, b2323_missing, MBLCLPDI_01083, MBLCLPDI_00526, b0092_missing, MBLCLPDI_01077, MBLCLPDI_00238, LLMG_RS01090, MBLCLPDI_00403, MBLCLPDI_00451, MBLCLPDI_00591, MBLCLPDI_00718, MBLCLPDI_00670, MBLCLPDI_00450, b1021_missing, MBLCLPDI_02055, LLMG_RS01095, MBLCLPDI_01181, b2041_missing, MBLCLPDI_02102, MBLCLPDI_00341, MBLCLPDI_00519, MBLCLPDI_00250, MBLCLPDI_00672, MBLCLPDI_00671, MBLCLPDI_01385, MBLCLPDI_00444, MBLCLPDI_01524, lp_1219_missing, MBLCLPDI_01525, MBLCLPDI_00261, MBLCLPDI_01142